One subsystem of KBase model GCF_000300295.4, a genome-scale metabolic model of Piscirickettsia salmonis LF-89 = ATCC VR-1361: 17 reactions and 7 genes.
The model file names no subsystems; reactions are grouped by the subsystem or pathway that their identifiers have in BiGG, VMH, KEGG or MetaCyc, so a group may be only a fragment of its pathway.

1. (S)-3-Hydroxyhexadecanoyl-CoA:NAD+ oxidoreductase, EC 1.1.1.211, 1.1.1.35
   NAD + (S)-3-Hydroxyhexadecanoyl-CoA ⇌ NADH + H+ + 3-Oxopalmitoyl-CoA  (cytosol)
   Genes: PSLF89_RS26985 and PSLF89_RS23355

2. myristoyl-CoA:acetylCoA C-myristoyltransferase, EC 2.3.1.155, 2.3.1.16
   Acetyl-CoA + Myristoyl-CoA ⇌ CoA + 3-Oxopalmitoyl-CoA  (cytosol)
   Genes: PSLF89_RS26980 and PSLF89_RS21590 and PSLF89_RS23350 and PSLF89_RS32420

3. Hexanoyl-CoA:acetyl-CoA C-acyltransferase, EC 2.3.1.16
   Acetyl-CoA + Hexanoyl-CoA ⇌ CoA + 3-Oxooctanoyl-CoA  (cytosol)
   Genes: PSLF89_RS21590 and PSLF89_RS26980 and PSLF89_RS23350 and PSLF89_RS32420

4. (S)-Hydroxyoctanoyl-CoA:NAD+ oxidoreductase, EC 1.1.1.211, 1.1.1.35
   NAD + (S)-Hydroxyoctanoyl-CoA ⇌ NADH + H+ + 3-Oxooctanoyl-CoA  (cytosol)
   Genes: PSLF89_RS26985 and PSLF89_RS23355

5. (S)-Hydroxydecanoyl-CoA hydro-lyase, EC 4.2.1.17, 4.2.1.74
   (S)-Hydroxydecanoyl-CoA ⇌ H2O + (2E)-Decenoyl-CoA  (cytosol)
   Genes: PSLF89_RS26985 and PSLF89_RS26950 and PSLF89_RS23355

6. (S)-3-Hydroxydodecanoyl-CoA hydro-lyase, EC 4.2.1.17, 4.2.1.74
   (S)-3-Hydroxydodecanoyl-CoA ⇌ H2O + (2E)-Dodecenoyl-CoA  (cytosol)
   Genes: PSLF89_RS26985 and PSLF89_RS26950 and PSLF89_RS23355

7. (S)-3-Hydroxytetradecanoyl-CoA:NAD+ oxidoreductase, EC 1.1.1.211, 1.1.1.35
   NAD + (S)-3-Hydroxytetradecanoyl-CoA ⇌ NADH + H+ + 3-Oxotetradecanoyl-CoA  (cytosol)
   Genes: PSLF89_RS26985 and PSLF89_RS23355

8. Lauroyl-CoA:acetyl-CoA C-acyltransferase, EC 2.3.1.16
   Acetyl-CoA + Lauroyl-CoA ⇌ CoA + 3-Oxotetradecanoyl-CoA  (cytosol)
   Genes: PSLF89_RS26980 and PSLF89_RS21590 and PSLF89_RS32420 and PSLF89_RS23350

9. (S)-3-Hydroxyhexadecanoyl-CoA hydro-lyase, EC 4.2.1.17, 4.2.1.74
   (S)-3-Hydroxyhexadecanoyl-CoA ⇌ H2O + (2E)-Hexadecenoyl-CoA  (cytosol)
   Genes: PSLF89_RS26985 and PSLF89_RS26950 and PSLF89_RS23355

10. (S)-Hydroxydecanoyl-CoA:NAD+ oxidoreductase, EC 1.1.1.211, 1.1.1.35
   NAD + (S)-Hydroxydecanoyl-CoA ⇌ NADH + H+ + 3-Oxodecanoyl-CoA  (cytosol)
   Genes: PSLF89_RS26985 and PSLF89_RS23355

11. Octanoyl-CoA:acetyl-CoA C-acyltransferase, EC 2.3.1.16
   Acetyl-CoA + Octanoyl-CoA ⇌ CoA + 3-Oxodecanoyl-CoA  (cytosol)
   Genes: PSLF89_RS32420 and PSLF89_RS21590 and PSLF89_RS26980 and PSLF89_RS23350

12. (S)-Hydroxyoctanoyl-CoA hydro-lyase, EC 4.2.1.17, 4.2.1.74
   (S)-Hydroxyoctanoyl-CoA ⇌ H2O + (2E)-Octenoyl-CoA  (cytosol)
   Genes: PSLF89_RS26985 and PSLF89_RS26950 and PSLF89_RS23355

13. Decanoyl-CoA:acetyl-CoA C-acyltransferase, EC 2.3.1.16
   Acetyl-CoA + Decanoyl-CoA ⇌ CoA + 3-Oxododecanoyl-CoA  (cytosol)
   Genes: PSLF89_RS26980 and PSLF89_RS21590 and PSLF89_RS32420 and PSLF89_RS23350

14. (S)-3-Hydroxydodecanoyl-CoA:NAD+ oxidoreductase, EC 1.1.1.211, 1.1.1.35
   NAD + (S)-3-Hydroxydodecanoyl-CoA ⇌ NADH + H+ + 3-Oxododecanoyl-CoA  (cytosol)
   Genes: PSLF89_RS26985 and PSLF89_RS23355

15. (S)-Hydroxyhexanoyl-CoA:NAD+ oxidoreductase, EC 1.1.1.211, 1.1.1.35
   NAD + (S)-Hydroxyhexanoyl-CoA ⇌ NADH + H+ + 3-Oxohexanoyl-CoA  (cytosol)
   Genes: PSLF89_RS26985 and PSLF89_RS23355

16. butanoyl-CoA:acetyl-CoA C-butanoyltransferase, EC 2.3.1.16, 2.3.1.9
   Acetyl-CoA + Butyryl-CoA ⇌ CoA + 3-Oxohexanoyl-CoA  (cytosol)
   Genes: (PSLF89_RS32420 and PSLF89_RS21590 and PSLF89_RS26980 and PSLF89_RS23350) or (PSLF89_RS26980 and PSLF89_RS21590 and PSLF89_RS23350 and PSLF89_RS32420)

17. (S)-3-Hydroxytetradecanoyl-CoA hydro-lyase, EC 4.2.1.17, 4.2.1.74
   (S)-3-Hydroxytetradecanoyl-CoA ⇌ H2O + (2E)-Tetradecenoyl-CoA  (cytosol)
   Genes: PSLF89_RS26985 and PSLF89_RS26950 and PSLF89_RS23355

Subsystem: Fatty acid elongation